Organism: Bacteroides oleiciplenus YIT 12058
Category: Metabolite Pathway / Metabolic
Propagated by homology from SMP0001758

## Summary
Phospholipids are membrane components in E. coli. The major phospholipids of E. coli are phosphatidylethanolamine, phosphatidylglycerol, and cardiolipin. All phospholipids contain sn-glycerol-3-phosphate esterified with fatty acids at the sn-1 and sn-2 positions. The reaction starts from a glycerone phosphate (dihydroxyacetone phosphate) produced in glycolysis. The glycerone phosphate is transformed into an sn-glycerol 3-phosphate (glycerol 3 phosphate) by NADPH-driven glycerol-3-phosphate dehydrogenase. sn-Glycerol 3-phosphate is transformed to a 1-acyl-sn-glycerol 3-phosphate (lysophosphatidic acid). This can be achieved by an sn-glycerol-3-phosphate acyltransferase that interacts either with a long-chain acyl-CoA or with an acyl-[acp]. The 1-acyl-sn-glycerol 3-phosphate is transformed into a 1,2-diacyl-sn-glycerol 3-phosphate (phosphatidic acid) through a 1-acylglycerol-3-phosphate O-acyltransferase. This compound is then converted into a CPD-diacylglycerol through a CTP phosphatidate cytididyltransferase. CPD-diacylglycerol can be transformed either into an L-1-phosphatidylserine or an L-1-phosphatidylglycerol-phosphate through a phosphatidylserine synthase or a phosphatidylglycerophosphate synthase, respectively. The L-1-phosphatidylserine transforms into L-1-phosphatidylethanolamine through a phosphatidylserine decarboxylase. On the other hand, L-1-phosphatidylglycerol-phosphate gets transformed into an L-1-phosphatidyl-glycerol through a phosphatidylglycerophosphatase. These 2 products combine to produce a cardiolipin and an ethanolamine. The L-1 phosphatidyl-glycerol can also interact with cardiolipin synthase resulting in a glycerol and a cardiolipin.

Pathway: Phospholipid Biosynthesis CL(10:0/10:0/10:0/10:0) (SMP0646888)